Cecum.out.p_ctg.gfa.seq.fa.len.circular.fa.120 (ParkinsonLab/ChickenGIT_modeling): adenosine deoxyribonucleotides de novo biosynthesis II
Organism: an organism or community that the file does not name
4 reactions and 3 genes.

1. Anaerobic Adenosine desoxribonucleotide-triphosphate reductase (rxn90013_c0), EC 1.1.98.6
   H+ + ATP + Formate -> H2O + CO2 + dATP  (cytosol)
   Genes: Cecum_out_p_ctg_gfa_seq_fa_len_circular__1685699_1683555 or Cecum_out_p_ctg_gfa_seq_fa_len_circular__1687952_1685799 or Cecum_out_p_ctg_gfa_seq_fa_len_circular__928288_930546

2. Anaerobic Cytosine desoxribonucleotide-triphosphate reductase (rxn90014_c0), EC 1.1.98.6
   H+ + Formate + CTP -> H2O + CO2 + dCTP  (cytosol)
   Genes: Cecum_out_p_ctg_gfa_seq_fa_len_circular__1685699_1683555 or Cecum_out_p_ctg_gfa_seq_fa_len_circular__1687952_1685799 or Cecum_out_p_ctg_gfa_seq_fa_len_circular__928288_930546

3. Anaerobic Guanine desoxribonucleotide-triphosphate reductase (rxn90015_c0), EC 1.1.98.6
   H+ + Formate + GTP -> H2O + CO2 + dGTP  (cytosol)
   Genes: Cecum_out_p_ctg_gfa_seq_fa_len_circular__1685699_1683555 or Cecum_out_p_ctg_gfa_seq_fa_len_circular__1687952_1685799 or Cecum_out_p_ctg_gfa_seq_fa_len_circular__928288_930546

4. Anaerobic Uridine desoxribonucleotide-triphosphate reductase (rxn90016_c0), EC 1.1.98.6
   H+ + Formate + UTP -> H2O + CO2 + dUTP  (cytosol)
   Genes: Cecum_out_p_ctg_gfa_seq_fa_len_circular__1685699_1683555 or Cecum_out_p_ctg_gfa_seq_fa_len_circular__1687952_1685799 or Cecum_out_p_ctg_gfa_seq_fa_len_circular__928288_930546